A KEGG organism pathway
Organism: Escherichia coli O26:H11 11368 (EHEC) (Prokaryotes > Bacteria > Enterobacteria > Escherichia)
Projected from a reference pathway through KEGG orthologs, so not all of it need apply to this organism.

Reaction sequence 1:
1) L-Aspartate => 4-Phospho-L-aspartate. ATP + L-Aspartate <=> ADP + 4-Phospho-L-aspartate (R00480, EC 2.7.2.4). Catalysed by aspartate kinase: lysC (ECO26_5139); bifunctional aspartokinase / homoserine dehydrogenase 1: thrA (ECO26_0002); bifunctional aspartokinase / homoserine dehydrogenase 2: metL (ECO26_4644).
2) 4-Phospho-L-aspartate => L-Aspartate 4-semialdehyde. L-Aspartate 4-semialdehyde + Orthophosphate + NADP+ <=> 4-Phospho-L-aspartate + NADPH + H+ (R02291, EC 1.2.1.11). Catalysed by aspartate-semialdehyde dehydrogenase: asd (ECO26_4523).
3) L-Aspartate 4-semialdehyde => (2S,4S)-4-Hydroxy-2,3,4,5-tetrahydrodipicolinate. L-Aspartate 4-semialdehyde + Pyruvate <=> (2S,4S)-4-Hydroxy-2,3,4,5-tetrahydrodipicolinate + H2O (R10147, EC 4.3.3.7). Catalysed by 4-hydroxy-tetrahydrodipicolinate synthase: dapA (ECO26_3524).
4) (2S,4S)-4-Hydroxy-2,3,4,5-tetrahydrodipicolinate => 2,3,4,5-Tetrahydrodipicolinate. 2,3,4,5-Tetrahydrodipicolinate + NAD+ + H2O <=> (2S,4S)-4-Hydroxy-2,3,4,5-tetrahydrodipicolinate + NADH + H+ (R04198, EC 1.17.1.8). Catalysed by 4-hydroxy-tetrahydrodipicolinate reductase: dapB (ECO26_0031). Alternatively: 2,3,4,5-Tetrahydrodipicolinate + NADP+ + H2O <=> (2S,4S)-4-Hydroxy-2,3,4,5-tetrahydrodipicolinate + NADPH + H+ (R04199, EC 1.17.1.8). Catalysed by 4-hydroxy-tetrahydrodipicolinate reductase: dapB.
5) 2,3,4,5-Tetrahydrodipicolinate => N-Succinyl-2-L-amino-6-oxoheptanedioate. Succinyl-CoA + 2,3,4,5-Tetrahydrodipicolinate + H2O <=> CoA + N-Succinyl-2-L-amino-6-oxoheptanedioate (R04365, EC 2.3.1.117). Catalysed by 2,3,4,5-tetrahydropyridine-2,6-dicarboxylate N-succinyltransferase: dapD (ECO26_0168).
6) N-Succinyl-2-L-amino-6-oxoheptanedioate <=> N-Succinyl-LL-2,6-diaminoheptanedioate. N-Succinyl-LL-2,6-diaminoheptanedioate + 2-Oxoglutarate <=> N-Succinyl-2-L-amino-6-oxoheptanedioate + L-Glutamate (R04475, EC 2.6.1.17). Catalysed by acetylornithine/N-succinyldiaminopimelate aminotransferase: argD (ECO26_4448).
7) N-Succinyl-LL-2,6-diaminoheptanedioate => LL-2,6-Diaminoheptanedioate. N-Succinyl-LL-2,6-diaminoheptanedioate + H2O <=> Succinate + LL-2,6-Diaminoheptanedioate (R02734, EC 3.5.1.18). Catalysed by succinyl-diaminopimelate desuccinylase: dapE (ECO26_3515).
8) LL-2,6-Diaminoheptanedioate <=> meso-2,6-Diaminoheptanedioate (R02735, EC 5.1.1.7). Catalysed by diaminopimelate epimerase: dapF (ECO26_4777).
9) meso-2,6-Diaminoheptanedioate => L-Lysine. meso-2,6-Diaminoheptanedioate <=> L-Lysine + CO2 (R00451, EC 4.1.1.20). Catalysed by diaminopimelate decarboxylase: lysA (ECO26_3911).

Further reactions:
meso-2,6-Diaminoheptanedioate => UDP-N-acetylmuramoyl-L-alanyl-gamma-D-glutamyl-meso-2,6-diaminopimelate. ATP + UDP-N-acetylmuramoyl-L-alanyl-D-glutamate + meso-2,6-Diaminoheptanedioate <=> ADP + Orthophosphate + UDP-N-acetylmuramoyl-L-alanyl-gamma-D-glutamyl-meso-2,6-diaminopimelate (R02788, EC 6.3.2.13). Catalysed by UDP-N-acetylmuramoyl-L-alanyl-D-glutamate--2,6-diaminopimelate ligase: murE (ECO26_0088).
UDP-N-acetylmuramoyl-L-alanyl-gamma-D-glutamyl-meso-2,6-diaminopimelate => UDP-N-acetylmuramoyl-L-alanyl-D-glutamyl-6-carboxy-L-lysyl-D-alanyl-D-alanine. ATP + UDP-N-acetylmuramoyl-L-alanyl-gamma-D-glutamyl-meso-2,6-diaminopimelate + D-Alanyl-D-alanine <=> ADP + Orthophosphate + UDP-N-acetylmuramoyl-L-alanyl-D-glutamyl-6-carboxy-L-lysyl-D-alanyl-D-alanine (R04617, EC 6.3.2.10). Catalysed by UDP-N-acetylmuramoyl-tripeptide--D-alanyl-D-alanine ligase: murF (ECO26_0089).
L-Homoserine <=> L-Aspartate 4-semialdehyde. L-Homoserine + NAD+ <=> L-Aspartate 4-semialdehyde + NADH + H+ (R01773, EC 1.1.1.3). Catalysed by bifunctional aspartokinase / homoserine dehydrogenase 1: thrA; bifunctional aspartokinase / homoserine dehydrogenase 2: metL.
L-Homoserine <=> L-Aspartate 4-semialdehyde. L-Homoserine + NADP+ <=> L-Aspartate 4-semialdehyde + NADPH + H+ (R01775, EC 1.1.1.3). Catalysed by bifunctional aspartokinase / homoserine dehydrogenase 1: thrA; bifunctional aspartokinase / homoserine dehydrogenase 2: metL.

This pathway is Lysine biosynthesis - Escherichia coli O26:H11 11368 (EHEC).
KEGG pathway eoj00300
Class: Metabolism > Amino acid metabolism

Modules complete in this genome:
Lysine biosynthesis, succinyl-DAP pathway, aspartate => lysine (M00016)
